One subsystem of KBase model GCF_000214435.1, a genome-scale metabolic model of Desulfotomaculum nigrificans CO-1-SRB: 10 reactions and 9 genes.
The model file names no subsystems; reactions are grouped by the subsystem or pathway that their identifiers have in BiGG, VMH, KEGG or MetaCyc, so a group may be only a fragment of its pathway.

reaction | equation | compartment | EC | gene rule | PMID
ATP:D-ribose 5-phosphotransferase | ATP + D-Ribose <-> ADP + H+ + ribose-5-phosphate | cytosol | 2.7.1.15 | DESCA_RS09845 | -
D-ribose-5-phosphate aldose-ketose-isomerase | ribose-5-phosphate <-> D-Ribulose5-phosphate | cytosol | 5.3.1.6 | DESCA_RS13525 | -
D-Ribulose-5-phosphate 3-epimerase | D-Ribulose5-phosphate <-> D-Xylulose5-phosphate | cytosol | 5.1.3.1 | DESCA_RS06770 | -
Sedoheptulose-7-phosphate:D-glyceraldehyde-3-phosphate glycolaldehyde transferase | Glyceraldehyde3-phosphate + Sedoheptulose7-phosphate <-> ribose-5-phosphate + D-Xylulose5-phosphate | cytosol | 2.2.1.1 | DESCA_RS13040 or DESCA_RS13045 | -
ATP:D-ribose-5-phosphate diphosphotransferase | ATP + ribose-5-phosphate <-> AMP + H+ + PRPP | cytosol | 2.7.6.1 | DESCA_RS00505 | -
D-Ribose 1,5-phosphomutase | Ribose 1-phosphate <-> ribose-5-phosphate | cytosol | 5.4.2.2, 5.4.2.7 | DESCA_RS10670 | -
2-Deoxy-D-ribose 1-phosphate 1,5-phosphomutase | deoxyribose-1-phosphate <-> deoxyribose-5-phosphate | cytosol | 5.4.2.7 | DESCA_RS10670 | -
2-deoxy-D-ribose-5-phosphate acetaldehyde-lyase (D-glyceraldehyde-3-phosphate-forming) | deoxyribose-5-phosphate <-> Acetaldehyde + Glyceraldehyde3-phosphate | cytosol | 4.1.2.4 | DESCA_RS04140 | -
sedoheptulose-7-phosphate:D-glyceraldehyde-3-phosphate glyceronetransferase | Glyceraldehyde3-phosphate + Sedoheptulose7-phosphate <-> D-fructose-6-phosphate + D-Erythrose4-phosphate | cytosol | 2.2.1.2 | DESCA_RS13585 | -
Deoxyribokinase | ADP + H+ + deoxyribose-5-phosphate <-> ATP + Thyminose | cytosol | 2.7.1.15 | DESCA_RS09845 | -

Genes: DESCA_RS13525, DESCA_RS09845, DESCA_RS06770, DESCA_RS13585, DESCA_RS10670, DESCA_RS04140, DESCA_RS00505, DESCA_RS13040, DESCA_RS13045

Subsystem: Pentose phosphate pathway